ST32124_grampos_2022gapclosed (jeremymchacon/comets_protocols): Putative Transporters
Organism: an organism or community that the file does not name
3 reactions and 1 gene.
The model file names no subsystems; reactions are grouped by the subsystem or pathway that their identifiers have in BiGG, VMH, KEGG or MetaCyc, so a group may be only a fragment of its pathway.

1. D-glucarate transport via proton symport, reversible
   D-Glucarate [extracellular space] + H+ [extracellular space] <-> D-Glucarate [cytosol] + H+ [cytosol]

2. 3-hydroxycinnamic acid transport via proton symport, reversible
   3-hydroxycinnamic acid [extracellular space] + H+ [extracellular space] <-> 3-hydroxycinnamic acid [cytosol] + H+ [cytosol]
   Genes: ST2760737262

3. 3-(3-hydroxyphenyl)propionate transport via proton symport, reversible
   3-(3-hydroxy-phenyl)propionate [extracellular space] + H+ [extracellular space] <-> 3-(3-hydroxy-phenyl)propionate [cytosol] + H+ [cytosol]
   Genes: ST2760737262